Gut microbiome atlas model msp_0388: Amino sugar and nucleotide sugar metabolism
Organism: Faecalibacterium prausnitzii 3 (metagenomic species pangenome msp_0388)
19 reactions.
The model file names no subsystems; reactions are grouped by the subsystem or pathway that their identifiers have in BiGG, VMH, KEGG or MetaCyc, so a group may be only a fragment of its pathway.

- CTP + Neu5Ac → PPi + CMP-N-acetylneuraminate in the cytosol. CTP:N-acylneuraminate cytidylyltransferase (EC 2.7.7.43), no gene assigned.
- N-Acetyl-D-glucosamine ⇌ N-Acetyl-D-mannosamine in the cytosol. N-Acyl-D-glucosamine 2-epimerase (EC 5.1.3.8), no gene assigned.
- Neu5Ac ⇌ Pyruvate + N-Acetyl-D-mannosamine in the cytosol. N-Acetylneuraminate pyruvate-lyase (EC 4.1.3.3), no gene assigned.
- ATP + GLUM → ADP + D-Glucosamine phosphate in the cytosol. ATP:D-glucosamine phosphotransferase (EC 2.7.1.1, 2.7.1.8), no gene assigned.
- H2O + D-Glucosamine phosphate ⇌ NH3 + D-fructose-6-phosphate in the cytosol. D-Glucosamine-6-phosphate ketol-isomerase(deaminating) (EC 3.5.99.6), no gene assigned.
- D-Glucosamine1-phosphate ⇌ D-Glucosamine phosphate in the cytosol. D-Glucosamine 1-phosphate 1,6-phosphomutase (EC 5.4.2.10, 5.4.2.2), no gene assigned.
- CTP + NeuNGc → PPi + CMP-NeuNGc in the cytosol. CTP:N-acylneuraminate cytidylyltransferase (EC 2.7.7.43), no gene assigned.
- Acetyl-CoA + D-Glucosamine1-phosphate → CoA + H+ + N-Acetyl-D-glucosamine1-phosphate in the cytosol. Acetyl-CoA:D-glucosamine-1-phosphate N-acetyltransferase (EC 2.3.1.157, 2.3.1.4), no gene assigned.
- UTP + N-Acetyl-D-glucosamine1-phosphate ⇌ PPi + UDP-N-acetylglucosamine in the cytosol. UTP:N-acetyl-alpha-D-glucosamine-1-phosphate uridylyltransferase (EC 2.7.7.23), no gene assigned.
- UDP-N-acetylglucosamine ⇌ UDP-N-acetyl-D-galactosamine in the cytosol. UDP-N-acetyl-D-glucosamine 4-epimerase (EC 5.1.3.7), no gene assigned.
- H2O + 2 NAD + UDP-N-acetyl-D-galactosamine → 2 NADH + 3 H+ + UDP-N-acetyl-D-galactosaminuronic acid in the cytosol. rxn04703 (EC 1.1.1.-), no gene assigned.
- UDP-N-acetylglucosamine ⇌ UDP-N-acetyl-D-mannosamine in the cytosol. UDP-N-acetyl-D-glucosamine 2-epimerase (EC 5.1.3.14), no gene assigned.
- H2O + UDP-N-acetyl-D-mannosamine → UDP + N-Acetyl-D-mannosamine in the cytosol. rxn01953 (EC 3.1.4.-, 5.1.3.14), no gene assigned.
- UDP-N-acetylglucosamine + Phosphoenolpyruvate ⇌ Phosphate + H+ + UDP-N-acetylglucosamine enolpyruvate in the cytosol. Phosphoenolpyruvate:UDP-N-acetyl-D-glucosamine (EC 2.5.1.7), no gene assigned.
- NADH + H+ + UDP-N-acetylglucosamine enolpyruvate → NAD + UDP-MurNAc in the cytosol. UDP-N-acetylmuramate:NADP+ oxidoreductase (EC 1.1.1.158), no gene assigned.
- NADPH + H+ + UDP-N-acetylglucosamine enolpyruvate → NADP + UDP-MurNAc in the cytosol. UDP-N-acetylmuramate:NADP+ oxidoreductase (EC 1.1.1.158), no gene assigned.
- H+ + N-Acetyl-D-glucosamine + Protein N-pros-phosphohistidine → N-Acetyl-D-glucosamine 6-phosphate + Protein histidine in the cytosol. Protein-N(pai)-phosphohistidine:sugar N(pai)-phosphotransferase (EC 2.7.1.69), no gene assigned.
- H2O + N-Acetyl-D-glucosamine 6-phosphate → Acetate + D-Glucosamine phosphate in the cytosol. N-Acetyl-D-glucosamine-6-phosphate amidohydrolase (EC 3.5.1.25), no gene assigned.
- N-Acetyl-D-glucosamine 6-phosphate ⇌ N-Acetylmannosamine 6-phosphate in the cytosol. N-Acetyl-D-glucosamine 6-phosphate 2-epimerase (EC 5.1.3.9), no gene assigned.